A KEGG organism pathway
Organism: Leclercia sp. W6 (Prokaryotes > Bacteria > Enterobacteria > Leclercia)
The steps and any description are KEGG's general ones. This genome's genes are matched to them by orthology.

[Reactions]
- L-Tyrosine <=> 3-(4-Hydroxyphenyl)pyruvate. L-Tyrosine + 2-Oxoglutarate <=> 3-(4-Hydroxyphenyl)pyruvate + L-Glutamate (R00734, EC 2.6.1.1, 2.6.1.57, 2.6.1.9). Catalysed by aspartate aminotransferase: DVA43_10000; histidinol-phosphate aminotransferase: DVA43_02900; aromatic-amino-acid transaminase: DVA43_16265.
- Prephenate => 3-(4-Hydroxyphenyl)pyruvate. Prephenate + NAD+ <=> 3-(4-Hydroxyphenyl)pyruvate + CO2 + NADH + H+ (R01728, EC 1.3.1.12). Catalysed by chorismate mutase / prephenate dehydrogenase: DVA43_00145.

This pathway is Novobiocin biosynthesis - Leclercia sp. W6.
KEGG pathway ley00401
Class: Metabolism > Biosynthesis of other secondary metabolites
